AGORA2 Bacillus cereus BAG2O 1: Glyoxylate and dicarboxylate metabolism
Organism: Bacillus cereus BAG2O 1
13 reactions and 24 genes.

1. 2-Hydroxy-3-oxoadipate glyoxylate-lyase (carboxylating) (2H3OGL)
   2-Hydroxy-3-oxoadipate + CO2 <-> 2-Oxoglutarate + glyoxylate + H+  (cytosol)
   Genes: WP_016079907.1 or ICO_RS23410

2. glu-L[c]:ferredoxin oxidoreductase (transaminating) (GLFRDO), EC 1.4.7.1
   Oxidized ferredoxin + 2 L-glutamate <-> 2-Oxoglutarate + Reduced ferredoxin + L-glutamine  (cytosol)
   Genes: 1053176.3.3524_5.peg

3. Glyoxylate Oxidase (GLXO1)
   glyoxylate + H2O + NAD+ -> 2 H+ + NADH + oxalate(2-)  (cytosol)
   Genes: ICO_RS16770 or WP_016081268.1 or WP_016082401.1 or ICO_RS05790

4. Glyoxylate:NADP+ oxidoreductase (CoA-oxalylating) (GLXOR)
   CoA + glyoxylate + NADP+ <-> NADPH + oxalyl-CoA  (cytosol)
   Genes: WP_001081119.1

5. Glyoxylate synthase, reversible (GLXS), EC 2.3.3.9
   CoA + H+ + L-malate <-> Acetyl-CoA + glyoxylate + H2O  (cytosol)
   Genes: 1053176.3.981_44.peg

6. Glycolate dehydrogenase (NAD) (GLYCLTDx), EC 1.1.1.26
   glyoxylate + H+ + NADH -> glycolate + NAD+  (cytosol)
   Genes: ((ICO_RS06430 or ICO_RS23620) and (ICO_RS06430 or ICO_RS23620)) or (ICO_RS06430 or ICO_RS23620)

7. Glycolate oxidase (GLYCTO1), EC 1.1.3.15
   glycolate + O2 -> glyoxylate + Hydrogen peroxide  (cytosol)
   Genes: WP_000209624.1 or (unknown gene and ICO_RS05845)

8. Glycolate Dehydrogenase (NADP) (GLYCLTDy), EC 1.1.1.79
   glyoxylate + H+ + NADPH -> glycolate + NADP+  (cytosol)
   Genes: (ICO_RS06430 or ICO_RS23620) and (ICO_RS23620 or ICO_RS06430)

9. (R)-3-Hydroxybutanoyl-CoA:NADP+ oxidoreductase (3HBCOAOX)
   (R)-3-hydroxybutanoyl-CoA(4-) + NADP+ <-> Acetoacetyl-CoA + H+ + NADPH  (cytosol)
   Genes: (ICO_RS05945 or WP_000250407.1) or (ICO_RS05945 or WP_000250407.1)

10. Formate Dehydrogenase (FDH), EC 1.2.1.2
   Formate + NAD+ -> CO2 + NADH  (cytosol)
   Genes: (ICO_RS16865 or ICO_RS02425) or (ICO_RS02420 or ICO_RS16850)

11. Phosphoglycolate Phosphatase (PGLYCP), EC 3.1.3.18
   2-phosphonatoglycolate(3-) + H2O -> glycolate + phosphate  (cytosol)
   Genes: ICO_RS10220 or WP_016081801.1 or ICO_RS14220

12. tartronate semialdehyde reductase irreversible (TRSAR)
   2-Hydroxy-3-oxopropanoate + H+ + NADH -> D-glycerate + NAD+  (cytosol)
   Genes: (ICO_RS19330 or WP_016081726.1) or (ICO_RS19330 or WP_016081726.1)

13. tartronate semialdehyde reductase, NADP (TRSARry), EC 1.1.1.60
   2-Hydroxy-3-oxopropanoate + H+ + NADPH <-> D-glycerate + NADP+  (cytosol)
   Genes: (ICO_RS19330 or WP_016081726.1) or (ICO_RS19330 or WP_016081726.1)

Genes: WP_016079907.1, ICO_RS23410, ICO_RS05945, WP_000250407.1, ICO_RS16865, ICO_RS02425, ICO_RS02420, ICO_RS16850, 1053176.3.3524_5.peg, ICO_RS16770, WP_016081268.1, WP_016082401.1, ICO_RS05790, WP_001081119.1, 1053176.3.981_44.peg, ICO_RS06430, ICO_RS23620, WP_000209624.1, ICO_RS05845, ICO_RS10220, WP_016081801.1, ICO_RS14220, ICO_RS19330, WP_016081726.1